Oscillatoria-nigro-viridis (paromita98/RECONSTRUCTION-OF-GENOME-SCALE-METABOLIC-MODEL): sedoheptulose bisphosphate bypass
Organism: an organism or community that the file does not name
4 reactions and 1 gene.

1. D-fructose-1,6-bisphosphate D-glyceraldehyde-3-phosphate-lyase (glycerone-phosphate-forming) (rxn00786_c0), EC 4.1.2.13, 4.1.2.7
   D-fructose-1,6-bisphosphate <-> Glycerone-phosphate + Glyceraldehyde3-phosphate  (cytosol)
   Genes: NC_019729_1_2340073_2341128

2. Sedoheptulose 1,7-bisphosphate D-glyceraldehyde-3-phosphate-lyase (rxn01334_c0), EC 4.1.2.13, 4.1.2.7
   Sedoheptulose 1,7-bisphosphate <-> Glycerone-phosphate + D-Erythrose4-phosphate  (cytosol)
   Genes: NC_019729_1_2340073_2341128

3. D-Fructose 1-phosphate D-glyceraldehyde-3-phosphate-lyase (rxn01870_c0), EC 4.1.2.13, 4.1.2.7
   D-fructose-1-phosphate <-> Glycerone-phosphate + D-Glyceraldehyde  (cytosol)
   Genes: NC_019729_1_2340073_2341128

4. beta-D-fructose-1,6-bisphosphate D-glyceraldehyde-3-phosphate-lyase (glycerone-phosphate-forming) (rxn15116_c0), EC 4.1.2.13, 4.1.2.7
   1,6-di-O-phosphonato-beta-D-fructofuranose <-> Glycerone-phosphate + Glyceraldehyde3-phosphate  (cytosol)
   Genes: NC_019729_1_2340073_2341128